# Cardiolipin Biosynthesis CL(15:0/i-17:0/20:0/i-22:0) (SMP0301232, PW306875)

Organism: Mus musculus
Category: Metabolite Pathway / Metabolic
Propagated by homology from PW224904

## Summary
Cardiolipin (CL) is an important component of the inner mitochondrial membrane where it constitutes about 20% of the total lipid composition. It is essential for the optimal function of numerous enzymes that are involved in mitochondrial energy metabolism (Wikipedia). Cardiolipin biosynthesis occurs mainly in the mitochondria, but there also exists an alternative synthesis route for CDP-diacylglycerol that takes place in the endoplasmic reticulum. This second route may supplement this pathway. All membrane-localized enzymes are coloured dark green in the image. First, dihydroxyacetone phosphate (or glycerone phosphate) from glycolysis is used by the cytosolic enzyme glycerol-3-phosphate dehydrogenase [NAD(+)] to synthesize sn-glycerol 3-phosphate. Second, the mitochondrial outer membrane enzyme glycerol-3-phosphate acyltransferase esterifies an acyl-group to the sn-1 position of sn-glycerol 3-phosphate to form 1-acyl-sn-glycerol 3-phosphate (lysophosphatidic acid or LPA). Third, the enzyme 1-acyl-sn-glycerol-3-phosphate acyltransferase converts LPA into phosphatidic acid (PA or 1,2-diacyl-sn-glycerol 3-phosphate) by esterifying an acyl-group to the sn-2 position of the glycerol backbone. PA is then transferred to the inner mitochondrial membrane to continue cardiolipin synthesis. Fourth, magnesium-dependent phosphatidate cytidylyltransferase catalyzes the conversion of PA into CDP-diacylglycerol. Fifth, CDP-diacylglycerol--glycerol-3-phosphate 3-phosphatidyltransferase synthesizes phosphatidylglycerophosphate (PGP). Sixth, phosphatidylglycerophosphatase and protein-tyrosine phosphatase dephosphorylates PGP to form phosphatidylglycerol (PG). Last, cardiolipin synthase catalyzes the synthesis of cardiolipin by transferring a phosphatidyl group from a second CDP-diacylglycerol to PG. It requires a divalent metal cation cofactor.

## Reactions among these elements
1. Dihydroxyacetone phosphate + NADH => Glycerol 3-phosphate + NAD; catalyst: Glycerol-3-phosphate dehydrogenase [NAD(+)], cytoplasmic (Gpd1)
2. CDP-DG(15:0/15:0) + Glycerol 3-phosphate => PGP(15:0/15:0) + Cytidine monophosphate; catalyst: CDP-diacylglycerol--glycerol-3-phosphate 3-phosphatidyltransferase, mitochondrial

## Proteins
Glycerol-3-phosphate dehydrogenase [NAD(+)], cytoplasmic (Gpd1, P13707); Glycerol-3-phosphate dehydrogenase [NAD(+)], cytoplasmic (Gpd1, Q5DTS5); 1-Acyl-sn-glycerol-3-phosphate acyltransferase epsilon (Agpat5, Q9D1E8); 1-acyl-sn-glycerol-3-phosphate acyltransferase epsilon (Agpat5, Q8CGN6); Phosphatidate cytidylyltransferase 2 (Cds2, Q99L43); Phosphatidate cytidylyltransferase 2 (Cds2, Q6NSU1); CDP-diacylglycerol--glycerol-3-phosphate 3-phosphatidyltransferase, mitochondrial (Pgs1, Q8BHF7); CDP-diacylglycerol--glycerol-3-phosphate 3-phosphatidyltransferase, mitochondrial (Pgs1, Q8R4R7); Phosphatidylglycerophosphatase and protein-tyrosine phosphatase 1 (Ptpmt1, Q66GT5); Phosphatidylglycerophosphatase and protein-tyrosine phosphatase 1 (Ptpmt1, Q9D622); Glycerol-3-phosphate acyltransferase; Cardiolipin synthase

## Genes in the diagram
Gpam, Crls1

## Metabolites
CDP-DG(15:0/15:0); Coenzyme A; Cytidine monophosphate; Cytidine triphosphate; Dihydroxyacetone phosphate; Glycerol 3-phosphate; Hydrogen Ion; LysoPA(15:0/0:0); NAD; NADH; Oleoyl-CoA; PA(15:0/15:0); PG(16:0/16:0); PGP(15:0/15:0); Phosphate; Pyrophosphate; Tetradecanoyl-CoA ; Water

## References
PMID 3027100, PMID 3755721, PMID 3015943, PMID 1721057, PMID 16682971, PMID 16141072